AGORA2 Cronobacter sakazakii E764: Urea cycle
Organism: Cronobacter sakazakii E764
8 reactions and 25 genes.

reaction | equation | compartment | EC | gene rule | PMID
N-acetylglutamate synthase | Acetyl-CoA + L-glutamate -> N-acetyl-L-glutamate(2-) + CoA + H+ | cytosol | 2.3.1.1 | UOK_RS0101435 | -
Acetylornithine deacetylase, reversible | N(2)-acetyl-L-ornithine + H2O <-> Acetate + Ornithine | cytosol | 3.5.1.14, 3.5.1.16 | (UOK_RS0106075 or WP_004386943.1) or dapE [WP_012124066.1] or (UOK_RS0114535 or glsB [WP_007867877.1]) | -
Glycine Amidinotransferase, Cytosolic | L-arginine + Glycine <-> guanidinoacetic acid + Ornithine | cytosol | 2.1.4.1 | UOK_RS0113745 or WP_038879868.1 or UOK_RS0110290 or UOK_RS0108765 or tal [WP_004386273.1] | -
ornithine carbamoyltransferase | Carbamoyl phosphate + Ornithine <-> L-citrulline + H+ + phosphate | cytosol | 2.1.3.3 | WP_038879401.1 or UOK_RS0108015 or WP_038879396.1 or UOK_RS0107995 | -
Ornithine Decarboxylase | H+ + Ornithine -> CO2 + Putrescine | cytosol | 4.1.1.17 | (UOK_RS0118255 or WP_007870978.1 or UOK_RS0102340) or (WP_007870580.1 or WP_004388208.1 or UOK_RS0101565) | -
Spermidine Synthase | S-Adenosylmethioninamine + Putrescine -> 5-Methylthioadenosine + H+ + Spermidine | cytosol | 2.5.1.16 | UOK_RS0109310 or speE [WP_007864424.1] | -
N-acetyl-g-glutamyl-phosphate reductase | 2-acetamido-5-oxopentanoate + NADP+ + phosphate <-> N-acetyl-L-gamma-glutamyl phosphate(3-) + H+ + NADPH | cytosol | 1.2.1.38 | argC [WP_007892502.1] or UOK_RS0106070 | -
L-Glutamate 5-Semialdehyde Dehydratase (Spontaneous) | L-Glutamate 5-semialdehyde -> 1-Pyrroline-5-carboxylate + H2O + H+ | cytosol | - | - | -

Genes: UOK_RS0101435, UOK_RS0106075, WP_004386943.1, dapE, UOK_RS0114535, glsB, argC, UOK_RS0106070, UOK_RS0113745, WP_038879868.1, UOK_RS0110290, UOK_RS0108765, tal, WP_038879401.1, UOK_RS0108015, WP_038879396.1, UOK_RS0107995, UOK_RS0118255, WP_007870978.1, UOK_RS0102340, WP_007870580.1, WP_004388208.1, UOK_RS0101565, UOK_RS0109310, speE